Pathway: Carbon metabolism - Arthrobacter sp. YC-RL1
KEGG pathway ary01200
Organism: Arthrobacter sp. YC-RL1 (Prokaryotes > Bacteria > Actinomycetota > Arthrobacter)
The steps and any description are KEGG's general ones. This genome's genes are matched to them by orthology.
Class: Pathway map

Pentose phosphate pathway (Pentose phosphate cycle) (module M00004, complete in this genome):
1. beta-D-Glucose 6-phosphate => D-Glucono-1,5-lactone 6-phosphate. beta-D-Glucose 6-phosphate + NADP+ <=> D-Glucono-1,5-lactone 6-phosphate + NADPH + H+ (R02736, EC 1.1.1.363, 1.1.1.49). Catalysed by glucose-6-phosphate 1-dehydrogenase: ATC04_08245. Alternatively: beta-D-Glucose 6-phosphate + NAD+ <=> D-Glucono-1,5-lactone 6-phosphate + NADH + H+ (R10907, EC 1.1.1.363). Catalysed by glucose-6-phosphate 1-dehydrogenase: ATC04_08245.
2. D-Glucono-1,5-lactone 6-phosphate => 6-Phospho-D-gluconate. D-Glucono-1,5-lactone 6-phosphate + H2O <=> 6-Phospho-D-gluconate (R02035, EC 3.1.1.31). Catalysed by 6-phosphogluconolactonase: ATC04_08235.
3. 6-Phospho-D-gluconate => D-Ribulose 5-phosphate. 6-Phospho-D-gluconate + NADP+ <=> D-Ribulose 5-phosphate + CO2 + NADPH + H+ (R01528, EC 1.1.1.44). Catalysed by 6-phosphogluconate dehydrogenase: ATC04_10215. Alternatively: 6-Phospho-D-gluconate + NAD+ <=> D-Ribulose 5-phosphate + CO2 + NADH + H+ (R10221, EC 1.1.1.343). Catalysed by 6-phosphogluconate dehydrogenase: ATC04_10215.
4. D-Ribulose 5-phosphate <=> D-Xylulose 5-phosphate (R01529, EC 5.1.3.1). Catalysed by ribulose-phosphate 3-epimerase: ATC04_07850.
5. From the product of step 3: D-Ribulose 5-phosphate <=> D-Ribose 5-phosphate. D-Ribose 5-phosphate <=> D-Ribulose 5-phosphate (R01056, EC 5.3.1.6). Catalysed by ribose 5-phosphate isomerase B: ATC04_08425.
6. D-Ribose 5-phosphate + D-Xylulose 5-phosphate <=> Sedoheptulose 7-phosphate + D-Glyceraldehyde 3-phosphate. Sedoheptulose 7-phosphate + D-Glyceraldehyde 3-phosphate <=> D-Ribose 5-phosphate + D-Xylulose 5-phosphate (R01641, EC 2.2.1.1). Catalysed by transketolase: ATC04_08260.
7. Sedoheptulose 7-phosphate + D-Glyceraldehyde 3-phosphate <=> D-Erythrose 4-phosphate + D-Fructose 6-phosphate (R08575, EC 2.2.1.2). Catalysed by transaldolase: ATC04_08255.
8. D-Erythrose 4-phosphate + D-Xylulose 5-phosphate <=> D-Fructose 6-phosphate + D-Glyceraldehyde 3-phosphate. D-Fructose 6-phosphate + D-Glyceraldehyde 3-phosphate <=> D-Erythrose 4-phosphate + D-Xylulose 5-phosphate (R01067, EC 2.2.1.1). Catalysed by transketolase: ATC04_08260.
9. D-Fructose 6-phosphate <=> alpha-D-Glucose 6-phosphate. alpha-D-Glucose 6-phosphate <=> D-Fructose 6-phosphate (R13199, EC 5.3.1.9). Catalysed by glucose-6-phosphate isomerase: ATC04_08250.
10. alpha-D-Glucose 6-phosphate <=> beta-D-Glucose 6-phosphate (R02739, EC 5.3.1.9). Catalysed by glucose-6-phosphate isomerase: ATC04_08250.

Glycolysis (Embden-Meyerhof pathway), glucose => pyruvate (module M00001, complete in this genome):
1. alpha-D-Glucose => alpha-D-Glucose 6-phosphate. ATP + alpha-D-Glucose <=> ADP + alpha-D-Glucose 6-phosphate (R01786, EC 2.7.1.2). Catalysed by glucokinase: ATC04_01145, ATC04_01620, ATC04_13605. Alternatively: Polyphosphate + alpha-D-Glucose <=> Polyphosphate + alpha-D-Glucose 6-phosphate (R02189, EC 2.7.1.63). Catalysed by polyphosphate glucokinase: ATC04_04065.
2. alpha-D-Glucose 6-phosphate <=> D-Fructose 6-phosphate. Reaction R13199 (ATC04_08250), as in step 9 of module M00004.
3. D-Fructose 6-phosphate => D-Fructose 1,6-bisphosphate. ATP + D-Fructose 6-phosphate <=> ADP + D-Fructose 1,6-bisphosphate (R00756, EC 2.7.1.11). Catalysed by ATP-dependent phosphofructokinase / diphosphate-dependent phosphofructokinase: ATC04_05980.
4. D-Fructose 1,6-bisphosphate <=> Glycerone phosphate + D-Glyceraldehyde 3-phosphate (R01068, EC 4.1.2.13). Catalysed by fructose-bisphosphate aldolase, class II: ATC04_13595, ATC04_17000.
5. Glycerone phosphate <=> D-Glyceraldehyde 3-phosphate. D-Glyceraldehyde 3-phosphate <=> Glycerone phosphate (R01015, EC 5.3.1.1). Catalysed by triosephosphate isomerase (TIM): ATC04_08215.
6. D-Glyceraldehyde 3-phosphate <=> 3-Phospho-D-glyceroyl phosphate. D-Glyceraldehyde 3-phosphate + Orthophosphate + NAD+ <=> 3-Phospho-D-glyceroyl phosphate + NADH + H+ (R01061, EC 1.2.1.12). Catalysed by glyceraldehyde 3-phosphate dehydrogenase (phosphorylating): ATC04_08205, ATC04_10120.
7. 3-Phospho-D-glyceroyl phosphate <=> 3-Phospho-D-glycerate. ATP + 3-Phospho-D-glycerate <=> ADP + 3-Phospho-D-glyceroyl phosphate (R01512, EC 2.7.2.3). Catalysed by phosphoglycerate kinase: pgk (ATC04_08210).
8. 3-Phospho-D-glycerate <=> 2-Phospho-D-glycerate. 2-Phospho-D-glycerate <=> 3-Phospho-D-glycerate (R01518, EC 5.4.2.11). Catalysed by 2,3-bisphosphoglycerate-dependent phosphoglycerate mutase: ATC04_15500.
9. 2-Phospho-D-glycerate <=> Phosphoenolpyruvate. 2-Phospho-D-glycerate <=> Phosphoenolpyruvate + H2O (R00658, EC 4.2.1.11). Catalysed by enolase 1/2/3: eno (ATC04_14400).
10. Phosphoenolpyruvate => Pyruvate. ATP + Pyruvate <=> ADP + Phosphoenolpyruvate (R00200, EC 2.7.1.40). Catalysed by pyruvate kinase: ATC04_07950.

Citrate cycle (TCA cycle, Krebs cycle) (module M00009, complete in this genome):
1. Acetyl-CoA + Oxaloacetate <=> Citrate. Citrate + CoA <=> Acetyl-CoA + H2O + Oxaloacetate (R00351, EC 2.3.3.1, 2.3.3.5). Catalysed by citrate synthase: gltA (ATC04_06795); 2-methylcitrate synthase: ATC04_12350.
2. Citrate => Isocitrate. Citrate <=> cis-Aconitate + H2O (R01325, EC 4.2.1.3). Catalysed by aconitate hydratase A / 2-methylisocitrate dehydratase: acnA (ATC04_07625). Then: Isocitrate <=> cis-Aconitate + H2O (R01900, EC 4.2.1.3). Catalysed by aconitate hydratase A / 2-methylisocitrate dehydratase: acnA. Alternatively: Citrate <=> Isocitrate (R01324, EC 4.2.1.3). Catalysed by aconitate hydratase A / 2-methylisocitrate dehydratase: acnA.
3. Isocitrate => 2-Oxoglutarate. Isocitrate + NADP+ <=> Oxalosuccinate + NADPH + H+ (R01899, EC 1.1.1.42). Catalysed by isocitrate dehydrogenase: ATC04_14860. Then: Oxalosuccinate <=> 2-Oxoglutarate + CO2 (R00268, EC 1.1.1.42). Catalysed by isocitrate dehydrogenase: ATC04_14860. Alternatively: Isocitrate + NADP+ <=> 2-Oxoglutarate + CO2 + NADPH + H+ (R00267, EC 1.1.1.42). Catalysed by isocitrate dehydrogenase: ATC04_14860.
4. 2-Oxoglutarate + Enzyme N6-(lipoyl)lysine => [Dihydrolipoyllysine-residue succinyltransferase] S-succinyldihydrolipoyllysine. 2-Oxoglutarate + Thiamin diphosphate <=> 3-Carboxy-1-hydroxypropyl-ThPP + CO2 (R00621, EC 1.2.4.2). Catalysed by multifunctional 2-oxoglutarate metabolism enzyme: kgd (ATC04_11945). Then: 3-Carboxy-1-hydroxypropyl-ThPP + Enzyme N6-(lipoyl)lysine <=> [Dihydrolipoyllysine-residue succinyltransferase] S-succinyldihydrolipoyllysine + Thiamin diphosphate (R03316, EC 1.2.4.2). Catalysed by multifunctional 2-oxoglutarate metabolism enzyme: kgd. Alternatively: 2-Oxoglutarate + Enzyme N6-(lipoyl)lysine <=> [Dihydrolipoyllysine-residue succinyltransferase] S-succinyldihydrolipoyllysine + CO2 (R01700, EC 1.2.4.2). Catalysed by multifunctional 2-oxoglutarate metabolism enzyme: kgd.
5. [Dihydrolipoyllysine-residue succinyltransferase] S-succinyldihydrolipoyllysine => Succinyl-CoA + Enzyme N6-(dihydrolipoyl)lysine. Succinyl-CoA + Enzyme N6-(dihydrolipoyl)lysine <=> CoA + [Dihydrolipoyllysine-residue succinyltransferase] S-succinyldihydrolipoyllysine (R02570, EC 2.3.1.61). Catalysed by multifunctional 2-oxoglutarate metabolism enzyme: kgd.
6. Enzyme N6-(dihydrolipoyl)lysine => Enzyme N6-(lipoyl)lysine. Enzyme N6-(dihydrolipoyl)lysine + NAD+ <=> Enzyme N6-(lipoyl)lysine + NADH + H+ (R07618, EC 1.8.1.4). Catalysed by dihydrolipoyl dehydrogenase: ATC04_07490.
7. Succinyl-CoA <=> Succinate. ATP + Succinate + CoA <=> ADP + Orthophosphate + Succinyl-CoA (R00405, EC 6.2.1.5). Catalysed by succinyl-CoA synthetase alpha subunit: ATC04_15220; succinyl-CoA synthetase beta subunit: ATC04_15225. Alternatively: Succinyl-CoA + Acetate <=> Acetyl-CoA + Succinate (R10343, EC 2.8.3.18). Catalysed by succinyl-CoA:acetate CoA-transferase: ATC04_00870.
8. Succinate <=> Fumarate. Quinone + Succinate <=> Hydroquinone + Fumarate (R02164, EC 1.3.5.1). Catalysed by succinate dehydrogenase flavoprotein subunit: ATC04_08780, ATC04_14480; succinate dehydrogenase iron-sulfur subunit: ATC04_14485; succinate dehydrogenase cytochrome b subunit: ATC04_14470; succinate dehydrogenase membrane anchor subunit: ATC04_14475.
9. Fumarate <=> (S)-Malate. (S)-Malate <=> Fumarate + H2O (R01082, EC 4.2.1.2). Catalysed by fumarate hydratase, class I: ATC04_04835; fumarate hydratase, class II: aspA (ATC04_14250).
10. (S)-Malate => Oxaloacetate. (S)-Malate + Quinone <=> Oxaloacetate + Hydroquinone (R00361, EC 1.1.5.4). Catalysed by malate dehydrogenase (quinone): ATC04_11185.

Methylcitrate cycle (module M00982, complete in this genome):
1. Oxaloacetate + Propanoyl-CoA <=> 2-Methylcitrate. 2-Methylcitrate + CoA <=> Propanoyl-CoA + Oxaloacetate + H2O (R00931, EC 2.3.3.5). Catalysed by 2-methylcitrate synthase: ATC04_12350.
2. 2-Methylcitrate => 2-Methyl-trans-aconitate. Reaction R11263. No gene is listed for this step.
3. 2-Methyl-trans-aconitate => (Z)-But-2-ene-1,2,3-tricarboxylate. Reaction R11264. No gene is listed for this step.
- Alternative to steps 2-3: 2-Methylcitrate => (Z)-But-2-ene-1,2,3-tricarboxylate. 2-Methylcitrate <=> (Z)-But-2-ene-1,2,3-tricarboxylate + H2O (R04424, EC 4.2.1.79). Catalysed by 2-methylcitrate dehydratase: ATC04_12340.
4. (Z)-But-2-ene-1,2,3-tricarboxylate <=> (2S,3R)-3-Hydroxybutane-1,2,3-tricarboxylate. (2S,3R)-3-Hydroxybutane-1,2,3-tricarboxylate <=> (Z)-But-2-ene-1,2,3-tricarboxylate + H2O (R04425, EC 4.2.1.99). Catalysed by aconitate hydratase A / 2-methylisocitrate dehydratase: acnA.
5. (2S,3R)-3-Hydroxybutane-1,2,3-tricarboxylate <=> Succinate. (2S,3R)-3-Hydroxybutane-1,2,3-tricarboxylate <=> Pyruvate + Succinate (R00409, EC 4.1.3.30). Catalysed by isocitrate/methylisocitrate lyase: ATC04_16365; methylisocitrate lyase: ATC04_12345.
6. Succinate <=> Fumarate. Reaction R02164 (ATC04_08780, ATC04_14480, ATC04_14485, ATC04_14470, ATC04_14475), as in step 8 of module M00009.
7. Fumarate <=> (S)-Malate. Reaction R01082 (ATC04_04835, aspA), as in step 9 of module M00009.
8. (S)-Malate => Oxaloacetate. Reaction R00361 (ATC04_11185), as in step 10 of module M00009.

Glycine cleavage system (module M00621, complete in this genome):
1. Glycine + Lipoylprotein <=> [Protein]-S8-aminomethyldihydrolipoyllysine + CO2 (R03425, EC 1.4.4.2). Catalysed by glycine cleavage system P protein (glycine dehydrogenase): ATC04_04480.
2. [Protein]-S8-aminomethyldihydrolipoyllysine + Tetrahydrofolate <=> Dihydrolipoylprotein + 5,10-Methylenetetrahydrofolate + Ammonia (R04125, EC 2.1.2.10). Catalysed by glycine cleavage system T protein (aminomethyltransferase): ATC04_04485.
3. Dihydrolipoylprotein => Lipoylprotein. Dihydrolipoylprotein + NAD+ <=> Lipoylprotein + NADH + H+ (R03815, EC 1.8.1.4). Catalysed by dihydrolipoyl dehydrogenase: ATC04_07490.
4. From the substrate of step 2: Glycine + Tetrahydrofolate => Ammonia + 5,10-Methylenetetrahydrofolate. Glycine + Tetrahydrofolate + NAD+ <=> 5,10-Methylenetetrahydrofolate + Ammonia + CO2 + NADH + H+ (R01221, EC 1.4.1.27). Catalysed by glycine cleavage system P protein (glycine dehydrogenase): ATC04_04480; dihydrolipoyl dehydrogenase: ATC04_07490; glycine cleavage system T protein (aminomethyltransferase): ATC04_04485; glycine cleavage system H protein: ATC04_04490.

Serine biosynthesis, glycerate-3P => serine (module M00020, complete in this genome):
1. 3-Phospho-D-glycerate => 3-Phosphonooxypyruvate. 3-Phospho-D-glycerate + NAD+ <=> 3-Phosphonooxypyruvate + NADH + H+ (R01513, EC 1.1.1.95). Catalysed by D-3-phosphoglycerate dehydrogenase / 2-oxoglutarate reductase: ATC04_10810.
2. 3-Phosphonooxypyruvate => O-Phospho-L-serine. O-Phospho-L-serine + 2-Oxoglutarate <=> 3-Phosphonooxypyruvate + L-Glutamate (R04173, EC 2.6.1.52). Catalysed by phosphoserine aminotransferase: ATC04_15275.
3. O-Phospho-L-serine => L-Serine. O-Phospho-L-serine + H2O <=> L-Serine + Orthophosphate (R00582, EC 3.1.3.3). Catalysed by phosphoserine phosphatase: ATC04_09945.

Cysteine biosynthesis, serine => cysteine (module M00021, complete in this genome):
1. L-Serine => O-Acetyl-L-serine. L-Serine + Acetyl-CoA <=> O-Acetyl-L-serine + CoA (R00586, EC 2.3.1.30). Catalysed by serine O-acetyltransferase: ATC04_10160.
2. O-Acetyl-L-serine + Hydrogen sulfide => L-Cysteine. O-Acetyl-L-serine + Hydrogen sulfide <=> L-Cysteine + Acetate (R00897, EC 2.5.1.47). Catalysed by cysteine synthase: ATC04_10155.

Reductive pentose phosphate cycle (Calvin cycle) (module M00165, partly present):
1. CO2 + D-Ribulose 1,5-bisphosphate => 3-Phospho-D-glycerate. Reaction R00024. No gene is listed for this step.
2. 3-Phospho-D-glycerate <=> 3-Phospho-D-glyceroyl phosphate. Reaction R01512 (pgk), as in step 7 of module M00001.
3. 3-Phospho-D-glyceroyl phosphate <=> D-Glyceraldehyde 3-phosphate. Reaction R01061 (ATC04_08205, ATC04_10120), as in step 6 of module M00001.
4. D-Glyceraldehyde 3-phosphate <=> Glycerone phosphate. Reaction R01015 (ATC04_08215), as in step 5 of module M00001.
5. D-Glyceraldehyde 3-phosphate + Glycerone phosphate <=> D-Fructose 1,6-bisphosphate. Reaction R01068 (ATC04_13595, ATC04_17000), as in step 4 of module M00001.
6. D-Fructose 1,6-bisphosphate => D-Fructose 6-phosphate. D-Fructose 1,6-bisphosphate + H2O <=> D-Fructose 6-phosphate + Orthophosphate (R00762, EC 3.1.3.11). Catalysed by fructose-1,6-bisphosphatase II: ATC04_14235.
7. D-Fructose 6-phosphate + D-Glyceraldehyde 3-phosphate <=> D-Erythrose 4-phosphate + D-Xylulose 5-phosphate. Reaction R01067 (ATC04_08260), as in step 8 of module M00004.
8. D-Erythrose 4-phosphate + Glycerone phosphate => Sedoheptulose 1,7-bisphosphate. Sedoheptulose 1,7-bisphosphate <=> Glycerone phosphate + D-Erythrose 4-phosphate (R01829, EC 4.1.2.13). Catalysed by fructose-bisphosphate aldolase, class II: ATC04_13595, ATC04_17000.
9. From the product of step 7: D-Erythrose 4-phosphate + D-Fructose 6-phosphate <=> Sedoheptulose 7-phosphate + D-Glyceraldehyde 3-phosphate. Reaction R08575 (ATC04_08255), as in step 7 of module M00004.
10. From the product of step 8: Sedoheptulose 1,7-bisphosphate => Sedoheptulose 7-phosphate. Reaction R01845. No gene is listed for this step.
11. Sedoheptulose 7-phosphate + D-Glyceraldehyde 3-phosphate <=> D-Ribose 5-phosphate + D-Xylulose 5-phosphate. Reaction R01641 (ATC04_08260), as in step 6 of module M00004.
12. D-Ribose 5-phosphate <=> D-Ribulose 5-phosphate. Reaction R01056 (ATC04_08425), as in step 5 of module M00004.
13. From the product of step 11: D-Xylulose 5-phosphate <=> D-Ribulose 5-phosphate. Reaction R01529 (ATC04_07850), as in step 4 of module M00004.
14. D-Ribulose 5-phosphate => D-Ribulose 1,5-bisphosphate. Reaction R01523. No gene is listed for this step.

Photorespiration (module M00532, partly present):
1. D-Ribulose 1,5-bisphosphate => 2-Phosphoglycolate + 3-Phospho-D-glycerate. Reaction R03140. No gene is listed for this step.
2. 2-Phosphoglycolate => Glycolate. Reaction R01334. No gene is listed for this step.
3. Glycolate + Oxygen => Glyoxylate + Hydrogen peroxide. Reaction R00475. No gene is listed for this step.
4. Hydrogen peroxide => Oxygen. 2 Hydrogen peroxide <=> Oxygen + 2 H2O (R00009, EC 1.11.1.6). Catalysed by catalase: ATC04_14875.
5. From the product of step 3: Glyoxylate + L-Glutamate => 2-Oxoglutarate + Glycine. Glycine + 2-Oxoglutarate <=> Glyoxylate + L-Glutamate (R00372, EC 2.6.1.44). Catalysed by alanine-glyoxylate transaminase / serine-glyoxylate transaminase / serine-pyruvate transaminase: ATC04_13010.
- Alternative to step 5: Glyoxylate => Glycine. L-Alanine + Glyoxylate <=> Pyruvate + Glycine (R00369, EC 2.6.1.44). Catalysed by alanine-glyoxylate transaminase / serine-glyoxylate transaminase / serine-pyruvate transaminase: ATC04_13010.
6. Glycine => L-Serine. 5,10-Methylenetetrahydrofolate + Glycine + H2O <=> Tetrahydrofolate + L-Serine (R00945, EC 2.1.2.1). Catalysed by glycine hydroxymethyltransferase: ATC04_01725, ATC04_04495.
7. L-Serine + Glyoxylate <=> Hydroxypyruvate + Glycine (R00588, EC 2.6.1.45). Catalysed by alanine-glyoxylate transaminase / serine-glyoxylate transaminase / serine-pyruvate transaminase: ATC04_13010.
8. Hydroxypyruvate => D-Glycerate. Reaction R01388 or R01392. No gene is listed for this step.
9. D-Glycerate => 3-Phospho-D-glycerate. Reaction R01514. No gene is listed for this step.
10. From the product of step 7: Glycine => Ammonia. Reaction R01221 (ATC04_04480, ATC04_07490, ATC04_04485, ATC04_04490), as in step 4 of module M00621.

Glyoxylate cycle (module M00012, partly present):
1. Acetyl-CoA + Oxaloacetate <=> Citrate. Reaction R00351 (gltA, ATC04_12350), as in step 1 of module M00009.
2. Citrate => cis-Aconitate. Reaction R01325 (acnA), as in step 2 of module M00009.
3. cis-Aconitate => Isocitrate. Reaction R01900 (acnA), as in step 2 of module M00009.
4. Isocitrate => Glyoxylate. Isocitrate <=> Succinate + Glyoxylate (R00479, EC 4.1.3.1). Catalysed by isocitrate/methylisocitrate lyase: ATC04_16365.
5. Acetyl-CoA + Glyoxylate <=> (S)-Malate. (S)-Malate + CoA <=> Acetyl-CoA + H2O + Glyoxylate (R00472, EC 2.3.3.9). Catalysed by malate synthase: ATC04_01185, ATC04_16370.
6. (S)-Malate <=> Oxaloacetate. Reaction R00342. No gene is listed for this step.

Further reactions:
- Acetyl-CoA => Malonyl-CoA. ATP + Acetyl-CoA + HCO3- <=> ADP + Orthophosphate + Malonyl-CoA (R00742, EC 6.4.1.2). Catalysed by acetyl-CoA/propionyl-CoA/long-chain acyl-CoA carboxylase, biotin carboxylase, biotin carboxyl carrier protein: ATC04_13930, ATC04_14890.
- Propanoyl-CoA => (S)-Methylmalonyl-CoA. ATP + Propanoyl-CoA + HCO3- <=> ADP + Orthophosphate + (S)-Methylmalonyl-CoA (R01859, EC 6.4.1.3). Catalysed by acetyl-CoA/propionyl-CoA/long-chain acyl-CoA carboxylase, biotin carboxylase, biotin carboxyl carrier protein: ATC04_13930, ATC04_14890; propionyl-CoA/long-chain acyl-CoA carboxylase carboxyl transferase subunit: ATC04_13850.
- Crotonoyl-CoA <=> (S)-3-Hydroxybutanoyl-CoA. (S)-3-Hydroxybutanoyl-CoA <=> Crotonoyl-CoA + H2O (R03026, EC 4.2.1.150). Catalysed by short-chain-enoyl-CoA hydratase: ATC04_00470, ATC04_05345.
- Acetoacetyl-CoA <=> Acetyl-CoA. 2 Acetyl-CoA <=> CoA + Acetoacetyl-CoA (R00238, EC 2.3.1.16, 2.3.1.9). Catalysed by acetyl-CoA C-acetyltransferase: ATC04_01335, ATC04_01405, ATC04_01460, ATC04_03320, ATC04_08325, ATC04_09795, ATC04_10430.
- Pyruvate => Phosphoenolpyruvate. ATP + Pyruvate + H2O <=> AMP + Phosphoenolpyruvate + Orthophosphate (R00199, EC 2.7.9.2). Catalysed by pyruvate, water dikinase: ATC04_02135, ATC04_02140.
- Pyruvate => Oxaloacetate. ATP + Pyruvate + HCO3- <=> ADP + Orthophosphate + Oxaloacetate (R00344, EC 6.4.1.1). Catalysed by pyruvate carboxylase: ATC04_12210.
- (S)-Malate <=> Pyruvate. (S)-Malate + NAD+ <=> Pyruvate + CO2 + NADH + H+ (R00214, EC 1.1.1.38). Catalysed by malate dehydrogenase (oxaloacetate-decarboxylating): ATC04_01180, ATC04_03565.
- Acetate => Acetyl-CoA. ATP + Acetate + CoA <=> AMP + Diphosphate + Acetyl-CoA (R00235, EC 6.2.1.1). Catalysed by acetyl-CoA synthetase: ATC04_05125, ATC04_10450, ATC04_10455, ATC04_16705.
- Formate + Tetrahydrofolate => 10-Formyltetrahydrofolate. Tetrahydrofolate + Formate + ATP <=> ADP + Orthophosphate + 10-Formyltetrahydrofolate (R00943, EC 6.3.4.3). Catalysed by formate--tetrahydrofolate ligase: ATC04_02175.
- 10-Formyltetrahydrofolate => 5,10-Methenyltetrahydrofolate. 5,10-Methenyltetrahydrofolate + H2O <=> 10-Formyltetrahydrofolate + H+ (R01655, EC 3.5.4.9). Catalysed by methylenetetrahydrofolate dehydrogenase (NADP+) / methenyltetrahydrofolate cyclohydrolase: ATC04_01655, ATC04_14595; methenyltetrahydrofolate cyclohydrolase: ATC04_01650.
- 5,10-Methenyltetrahydrofolate => 5,10-Methylenetetrahydrofolate. 5,10-Methylenetetrahydrofolate + NADP+ <=> 5,10-Methenyltetrahydrofolate + NADPH (R01220, EC 1.5.1.5). Catalysed by methylenetetrahydrofolate dehydrogenase (NADP+) / methenyltetrahydrofolate cyclohydrolase: ATC04_01655, ATC04_14595.
- Propanoyl-CoA => Propenoyl-CoA. Propanoyl-CoA + Oxygen <=> Propenoyl-CoA + Hydrogen peroxide (R12356, EC 1.3.3.6). Catalysed by acyl-CoA oxidase: ATC04_09805.
- 3-Oxopropanoate => Acetyl-CoA. 3-Oxopropanoate + CoA + NAD+ <=> Acetyl-CoA + CO2 + NADH + H+ (R00705, EC 1.2.1.18, 1.2.1.27). Catalysed by malonate-semialdehyde dehydrogenase (acetylating) / methylmalonate-semialdehyde dehydrogenase: ATC04_04640.
- 3-Oxopropanoate => Acetyl-CoA. 3-Oxopropanoate + CoA + NADP+ <=> Acetyl-CoA + CO2 + NADPH + H+ (R00706, EC 1.2.1.18). Catalysed by malonate-semialdehyde dehydrogenase (acetylating) / methylmalonate-semialdehyde dehydrogenase: ATC04_04640.
- D-Ribose 5-phosphate <=> 5-Phospho-alpha-D-ribose 1-diphosphate. ATP + D-Ribose 5-phosphate <=> AMP + 5-Phospho-alpha-D-ribose 1-diphosphate (R01049, EC 2.7.6.1). Catalysed by ribose-phosphate pyrophosphokinase: ATC04_14040.
- Pyruvate => Acetyl-CoA. Pyruvate + CoA + NAD+ <=> Acetyl-CoA + CO2 + NADH + H+ (R00209, EC 1.2.1.104). Catalysed by pyruvate dehydrogenase E1 component: ATC04_10280; dihydrolipoyl dehydrogenase: ATC04_07490; pyruvate dehydrogenase E2 component (dihydrolipoyllysine-residue acetyltransferase): ATC04_07485.
- Butanoyl-CoA => Crotonoyl-CoA. Butanoyl-CoA + FAD <=> FADH2 + Crotonoyl-CoA (R01175, EC 1.3.3.6). Catalysed by acyl-CoA oxidase: ATC04_09805.
- (S)-3-Hydroxybutanoyl-CoA <=> Acetoacetyl-CoA. (S)-3-Hydroxybutanoyl-CoA + NADP+ <=> Acetoacetyl-CoA + NADPH + H+ (R01976, EC 1.1.1.157). Catalysed by 3-hydroxybutyryl-CoA dehydrogenase: ATC04_05350, ATC04_08810, ATC04_15105.
- 2-Oxoglutarate => Succinyl-CoA. 2-Oxoglutarate + CoA + NAD+ <=> Succinyl-CoA + CO2 + NADH + H+ (R08549, EC 1.2.1.105). Catalysed by dihydrolipoyl dehydrogenase: ATC04_07490; multifunctional 2-oxoglutarate metabolism enzyme: kgd.
- alpha-D-Glucose 6-phosphate <=> beta-D-Fructose 6-phosphate (R02740, EC 5.3.1.9). Catalysed by glucose-6-phosphate isomerase: ATC04_08250.
- L-Serine => Ammonia + Pyruvate. L-Serine <=> Pyruvate + Ammonia (R00220, EC 4.3.1.17, 4.3.1.19). Catalysed by L-serine dehydratase: ATC04_04500; threonine dehydratase: ATC04_14330.
- D-Gluconic acid => 6-Phospho-D-gluconate. ATP + D-Gluconic acid <=> ADP + 6-Phospho-D-gluconate (R01737, EC 2.7.1.12). Catalysed by gluconokinase: ATC04_10230.
- Formaldehyde => Formate. Formaldehyde + NAD+ + H2O <=> Formate + NADH + H+ (R00604, EC 1.2.1.46). Catalysed by glutathione-independent formaldehyde dehydrogenase: ATC04_01675.

Modules complete in this genome:
- Serine biosynthesis, glycerate-3P => serine (M00020)
- Cysteine biosynthesis, serine => cysteine (M00021)
- Citrate cycle, first carbon oxidation, oxaloacetate => 2-oxoglutarate (M00010)
- Citrate cycle, second carbon oxidation, 2-oxoglutarate => oxaloacetate (M00011)
- Glycolysis, core module involving three-carbon compounds (M00002)
- Pentose phosphate pathway (Pentose phosphate cycle) (M00004)
- PRPP biosynthesis, ribose-5P => PRPP (M00005)
- Pentose phosphate pathway, oxidative phase, glucose-6P => ribulose-5P (M00006)
- Glycolysis (Embden-Meyerhof pathway), glucose => pyruvate (M00001)
- Pentose phosphate pathway, non-oxidative phase, fructose-6P => ribose-5P (M00007)
- Citrate cycle (TCA cycle, Krebs cycle) (M00009)
- Glycine cleavage system (M00621)
- Pyruvate oxidation, pyruvate => acetyl-CoA (M00307)
- Methylcitrate cycle (M00982)
